De Novo Triacylglycerol Biosynthesis TG(20:3(8Z,11Z,14Z)/20:5(5Z,8Z,11Z,14Z,17Z)/22:5(4Z,7Z,10Z,13Z,16Z)) (SMP0092011, PW093032)

Organism: Rattus norvegicus
Category: Metabolic

Description:
A triglyceride (TG, triacylglycerol, TAG, or triacylglyceride) is an ester derived from glycerol and three fatty acids. Triglycerides are the main constituents of body fat in humans and other animals, as well as vegetable fat. They are also present in the blood to enable the bidirectional transference of adipose fat and blood glucose from the liver, and are a major component of human skin oils (Wikipedia). De novo biosynthesis of triglycerides is also known as the phosphatidic acid pathway, and it is mainly associated with the liver and adipose tissue. All membrane-localized enzymes are coloured dark green in the image. First, dihydroxyacetone phosphate (or glycerone phosphate) from glycolysis is used by the cytosolic enzyme glycerol-3-phosphate dehydrogenase [NAD(+)] to synthesize sn-glycerol 3-phosphate. Second, the mitochondrial outer membrane enzyme glycerol-3-phosphate acyltransferase esterifies an acyl-group to the sn-1 position of sn-glycerol 3-phosphate to form 1-acyl-sn-glycerol 3-phosphate (lysophosphatidic acid or LPA). The next three steps are localized to the endoplasmic reticulum membrane. The enzyme 1-acyl-sn-glycerol-3-phosphate acyltransferase converts LPA into phosphatidic acid (1,2-diacyl-sn-glycerol 3-phosphate) by esterifying an acyl-group to the sn-2 position of the glycerol backbone. Next, magnesium-dependent phosphatidate phosphatase catalyzes the conversion of phosphatidic acid into diacylglycerol. Last, the enzyme diacylglycerol O-acyltransferase synthesizes triacylglycerol from diacylglycerol and a fatty acyl-CoA.

Reactions and transport:
1. NADH + Dihydroxyacetone phosphate + Hydrogen Ion => NAD + Glycerol 3-phosphate; catalysed by Glycerol-3-phosphate dehydrogenase [NAD(+)], cytoplasmic (Gpd1l)
2. Dihomo-gamma-Linolenoyl-CoA + Glycerol 3-phosphate => Coenzyme A + LPA(20:3(8Z,11Z,14Z)/0:0); catalysed by Glycerol-3-phosphate acyltransferase 2, mitochondrial (Gpat2)
3. Transport: LPA(20:3(8Z,11Z,14Z)/0:0) [Mitochondrial Outer Membrane] => LPA(20:3(8Z,11Z,14Z)/0:0) [Endoplasmic Reticulum Membrane]
4. Eicosapentaenoyl-CoA + LPA(20:3(8Z,11Z,14Z)/0:0) => Coenzyme A + PA(20:3(8Z,11Z,14Z)/20:5(5Z,8Z,11Z,14Z,17Z)); catalysed by 1-acylglycerol-3-phosphate O-acyltransferase 1
5. Water + PA(20:3(8Z,11Z,14Z)/20:5(5Z,8Z,11Z,14Z,17Z)) => DG(20:3(8Z,11Z,14Z)/20:5(5Z,8Z,11Z,14Z,17Z)/0:0) + Phosphate; catalysed by Lipin 2
6. DG(20:3(8Z,11Z,14Z)/20:5(5Z,8Z,11Z,14Z,17Z)/0:0) + Osbondoyl-CoA => Coenzyme A + TG(20:3(8Z,11Z,14Z)/20:5(5Z,8Z,11Z,14Z,17Z)/22:5(4Z,7Z,10Z,13Z,16Z)); catalysed by Diacylglycerol O-acyltransferase (Dgat1)

Linked pathways:
Glycolysis via Dihydroxyacetone phosphate

Proteins:
Glycerol-3-phosphate dehydrogenase [NAD(+)] (Gpd1l, D3ZAP9); Glycerol-3-phosphate acyltransferase 2, mitochondrial (Gpat2, D3ZI76); 1-acylglycerol-3-phosphate O-acyltransferase 1; Lipin 2; Diacylglycerol O-acyltransferase 1 (Dgat1, Q9ERM3)

Metabolites:
Coenzyme A; DG(20:3(8Z,11Z,14Z)/20:5(5Z,8Z,11Z,14Z,17Z)/0:0); Dihomo-gamma-Linolenoyl-CoA; Dihydroxyacetone phosphate; Eicosapentaenoyl-CoA; Glycerol 3-phosphate; Hydrogen Ion; LPA(20:3(8Z,11Z,14Z)/0:0); NAD; NADH; Osbondoyl-CoA; PA(20:3(8Z,11Z,14Z)/20:5(5Z,8Z,11Z,14Z,17Z)); Phosphate; TG(20:3(8Z,11Z,14Z)/20:5(5Z,8Z,11Z,14Z,17Z)/22:5(4Z,7Z,10Z,13Z,16Z)); Water